De Novo Triacylglycerol Biosynthesis TG(18:0/20:0/20:3(5Z,8Z,11Z)) (SMP0018333, PW019208)

Organism: Homo sapiens
Category: Metabolic

Description:
A triglyceride (TG, triacylglycerol, TAG, or triacylglyceride) is an ester derived from glycerol and three fatty acids. Triglycerides are the main constituents of body fat in humans and other animals, as well as vegetable fat. They are also present in the blood to enable the bidirectional transference of adipose fat and blood glucose from the liver, and are a major component of human skin oils. (Wikipedia) De novo biosynthesis of triglycerides is also known as the phosphatidic acid pathway, and it is mainly associated with the liver and adipose tissue. All membrane-localized enzymes are coloured dark green in the image. First, dihydroxyacetone phosphate (or glycerone phosphate) from glycolysis is used by the cytosolic enzyme glycerol-3-phosphate dehydrogenase [NAD(+)] to synthesize sn-glycerol 3-phosphate. Second, the mitochondrial outer membrane enzyme glycerol-3-phosphate acyltransferase esterifies an acyl-group to the sn-1 position of sn-glycerol 3-phosphate to form 1-acyl-sn-glycerol 3-phosphate (lysophosphatidic acid or LPA). The next three steps are localized to the endoplasmic reticulum membrane. The enzyme 1-acyl-sn-glycerol-3-phosphate acyltransferase converts LPA into phosphatidic acid (1,2-diacyl-sn-glycerol 3-phosphate) by esterifying an acyl-group to the sn-2 position of the glycerol backbone. Next, magnesium-dependent phosphatidate phosphatase catalyzes the conversion of phosphatidic acid into diacylglycerol. Last, the enzyme diacylglycerol O-acyltransferase synthesizes triacylglycerol from diacylglycerol and a fatty acyl-CoA.

Proteins:
Glycerol-3-phosphate acyltransferase 1, mitochondrial (GPAM, Q9HCL2); Glycerol-3-phosphate dehydrogenase [NAD(+)], cytoplasmic (GPD1, P21695); 1-acyl-sn-glycerol-3-phosphate acyltransferase alpha (AGPAT1, Q99943); Diacylglycerol O-acyltransferase 1 (DGAT1, O75907); Phosphatidate phosphatase LPIN1 (LPIN1, Q14693)

Metabolites:
Coenzyme A; DG(18:0/20:0/0:0); Dihydroxyacetone phosphate; Eicosanoyl-CoA; Glycerol 3-phosphate; Hydrogen Ion; LPA(18:0/0:0); Meadoyl-CoA; NAD; NADH; PA(18:0/20:0); Phosphate; Stearoyl-CoA; TG(18:0/20:0/20:3(5Z,8Z,11Z)); Water

Reactions:
1. NADH + Dihydroxyacetone phosphate + Hydrogen Ion => NAD + Glycerol 3-phosphate; enzyme: Glycerol-3-phosphate dehydrogenase [NAD(+)], cytoplasmic (GPD1)
2. Stearoyl-CoA + Glycerol 3-phosphate => Coenzyme A + LPA(18:0/0:0); enzyme: Glycerol-3-phosphate acyltransferase 1, mitochondrial (GPAM)
3. Eicosanoyl-CoA + LPA(18:0/0:0) => Coenzyme A + PA(18:0/20:0); enzyme: 1-acyl-sn-glycerol-3-phosphate acyltransferase alpha (AGPAT1)
4. PA(18:0/20:0) + Water => DG(18:0/20:0/0:0) + Phosphate; enzyme: Phosphatidate phosphatase LPIN1 (LPIN1)
5. Meadoyl-CoA + DG(18:0/20:0/0:0) => Coenzyme A + TG(18:0/20:0/20:3(5Z,8Z,11Z)); enzyme: Diacylglycerol O-acyltransferase 1 (DGAT1)

Linked pathways:
Glycolysis via Dihydroxyacetone phosphate

References:
PMID 18238778, PMID 21873652, PMID 16214399, PMID 8944226, PMID 24549054, PMID 7772607, PMID 14702039, PMID 17974005